Shewanella_pealeana_ATCC_700345_SEED_model (yw595/SEED): genome-scale metabolic model of Shewanella pealeana ATCC 700345
File Seed398579.6.xml in the GitHub repository yw595/SEED.

The model has 1298 reactions, 1167 metabolites and 827 genes. Metabolites by compartment: cytosol 986, extracellular 181.

Subsystems (reactions, genes):
- Reactions with no subsystem: 614, 289
- Exchange and demand reactions: 91, 0
- Fatty Acid Biosynthesis FASII: 34, 16
- Purine conversions: 33, 24
- pyrimidine conversions: 31, 19
- Folate Biosynthesis: 20, 17
- Methionine Biosynthesis: 18, 16
- Branched-Chain Amino Acid Biosynthesis: 16, 13
- TCA Cycle: 15, 20
- KDO2-Lipid A biosynthesis: 14, 14
- De Novo Purine Biosynthesis: 12, 11
- Heme and Siroheme Biosynthesis: 12, 13
- Pyridoxin (Vitamin B6) Biosynthesis: 10, 9
- Leucine Degradation and HMG-CoA Metabolism: 10, 13
- Mevalonate Branch of Isoprenoid Biosynthesis: 9, 7
- Histidine Biosynthesis: 9, 8
- Glutamine, Glutamate, Aspartate and Asparagine Biosynthesis: 9, 12
- Tryptophan synthesis: 9, 7
- Formaldehyde assimilation: Ribulose monophosphate pathway: 9, 9
- Coenzyme A Biosynthesis: 9, 8
- Ubiquinone Biosynthesis: 8, 9
- Sialic Acid Metabolism: 8, 7
- Isoleucine degradation: 8, 17
- NAD and NADP cofactor biosynthesis global: 8, 8
- Pterin biosynthesis: 8, 4
- Coenzyme B12 biosynthesis: 8, 7
- Riboflavin, FMN and FAD metabolism: 8, 7
- Valine degradation: 8, 14
- n-Phenylalkanoic acid degradation: 8, 10
- Arginine Biosynthesis: 7, 7
- Arginine and Ornithine Degradation: 7, 8
- Common Pathway For Synthesis of Aromatic Compounds (DAHP synthase to chorismate): 7, 11
- Glycerol and Glycerol-3-phosphate Uptake and Utilization: 7, 5
- Polyamine Metabolism: 7, 8
- Lysine Biosynthesis DAP Pathway: 7, 7
- Menaquinone and Phylloquinone Biosynthesis: 7, 7
- Proline, 4-hydroxyproline uptake and utilization: 6, 4
- Glycolysis and Gluconeogenesis: 6, 7
- Aromatic amino acid degradation: 6, 4
- Methylcitrate cycle: 6, 5
- Inorganic Sulfur Assimilation: 6, 9
- Pyruvate metabolism I: anaplerotic reactions, PEP: 6, 8
- Cobalamin synthesis: 6, 6
- Deoxyribose and Deoxynucleoside Catabolism: 6, 7
- Pyruvate Alanine Serine Interconversions: 6, 5
- Pentose phosphate pathway: 5, 4
- Proline Synthesis: 5, 4
- LOS core oligosaccharide biosynthesis: 5, 4
- Thiamin biosynthesis: 5, 3
- Fermentations: Mixed acid: 4, 5
- dTDP-rhamnose synthesis: 4, 7
- Pyruvate metabolism II: acetyl-CoA, acetogenesis from pyruvate: 4, 6
- Lactose and Galactose Uptake and Utilization: 4, 5
- Biotin biosynthesis: 4, 4
- Histidine Degradation: 4, 4
- Threonine and Homoserine Biosynthesis: 4, 5
- MLST: 4, 3
- Threonine degradation: 3, 4
- Inositol catabolism: 3, 3
- Serine Biosynthesis: 3, 6
- Alanine biosynthesis: 3, 4
- Glycine cleavage system: 3, 4
- Fermentations: Lactate: 3, 2
- Glycerolipid and Glycerophospholipid Metabolism in Bacteria: 3, 7
- Macromolecule biosynthesis: 3, 102
- Acetyl-CoA fermentation to Butyrate: 2, 3
- CMP-N-acetylneuraminate Biosynthesis: 2, 2
- Chitin and N-acetylglucosamine utilization: 2, 3
- Siderophore enterobactin biosynthesis and ferric enterbactin transport: 2, 3
- Butanol Biosynthesis: 2, 6
- Isoprenoid Biosynthesis: 2, 1
- Teichoic and lipoteichoic acids biosynthesis: 2, 2
- Methylglyoxal Metabolism: 2, 2
- Protection from Reactive Oxygen Species: 2, 3
- Phenylalanine and Tyrosine Branches from Chorismate: 2, 1
- Threonine anaerobic catabolism gene cluster: 2, 2
- Glyoxylate bypass: 2, 3
- Methionine Salvage: 2, 1
- Choline and Betaine Uptake and Betaine Biosynthesis: 2, 1
- Catechol branch of beta-ketoadipate pathway: 2, 3
- D-ribose utilization: 2, 3
- Carotenoids: 2, 2
- Glutathione synthesis: 2, 4
- Serine-glyoxylate cycle: 2, 3
- Ribitol, Xylitol, Arabitol, Mannitol and Sorbitol utilization: 1, 1
- Methicillin resistance in Staphylococci: 1, 1
- Protein Acetylation and Deacetylation in Bacteria: 1, 1
- Di-Inositol-Phosphate biosynthesis: 1, 1
- D-Galacturonate Utilization: 1, 1
- Calvin-Benson cycle: 1, 1
- Lipid A-Ara4N pathway ( Polymyxin resistance ): 1, 1
- Glu-tRNA(Gln) transamidation: 1, 1
- Glycolate, glyoxylate interconversions: 1, 1
- Biphenyl Degradation: 1, 1
- Chorismate Synthesis: 1, 2
- tRNA modification Archaea Henri: 1, 1
- Beta-Glucoside Metabolism: 1, 1
- N-linked Glycosylation in Bacteria: 1, 1
- Maltose and Maltodextrin Utilization: 1, 1
- Sucrose Metabolism: 1, 1
- Phenylalanine synthesis: 1, 1
- One-carbon metabolism by tetrahydropterines: 1, 1
- Propanediol utilization: 1, 1
- Formate dehydrogenase: 1, 5
- tRNA processing: 1, 11
- D-galactarate, D-glucarate and D-glycerate catabolism: 1, 1
- Entner-Doudoroff Pathway: 1, 1
- Terminal cytochrome C oxidases: 1, 9
- Glyoxylate Synthesis: 1, 1

Biomass reaction Biomass: 34.7965 H2O + 40.1701 ATP + 0.00556904 NAD + 0.00556904 NADP + 0.00556904 CoA + 0.00556904 FAD + 0.00556904 Pyridoxal phosphate + 0.00556904 S-Adenosyl-L-methionine + 0.256013 L-Glutamate + 0.00556904 Mn2+ + 0.595803 Glycine + 0.00556904 Zn2+ + 0.500058 L-Alanine + 0.209101 GTP + 0.333546 L-Lysine + 0.234679 L-Aspartate + 0.00556904 Sulfate + 0.288275 L-Arginine + 0.129877 CTP + 0.256013 L-Glutamine + 0.209702 L-Serine + 0.00556904 Cu2+ + 0.149341 L-Methionine + 0.140267 UTP + 0.00556904 Ca2+ + 0.0551573 L-Tryptophan + 0.180562 L-Phenylalanine + 0.134251 L-Tyrosine + 0.0889802 L-Cysteine + 0.00556904 Cl- + 0.438657 L-Leucine + 0.0235027 dATP + 0.0926226 L-Histidine + 0.215426 L-Proline + 0.234679 L-Asparagine + 0.00556904 Co2+ + 0.411598 L-Valine + 0.246647 L-Threonine + 0.00556904 Calomide + 0.00556904 K+ + 0.00556904 Riboflavin + 0.00556904 Mg_Mg + 0.00556904 Spermidine + 0.282551 L-Isoleucine + 0.0235027 TTP + 0.0290879 Bactoprenyl diphosphate + 0.00556904 Fe2+ + 0.00556904 fe3 + 0.00556904 ACP + 0.00556904 2-Demethylmenaquinone 8 + 0.0290879 core oligosaccharide lipid A + 0.00556904 Menaquinone 8 + 0.010648 phosphatidylethanolamine dioctadecanoyl + 0.010648 Phosphatidylglycerol dioctadecanoyl + 0.0290879 Peptidoglycan polymer (n subunits) + 0.010648 Diisoheptadecanoylphosphatidylethanolamine + 0.010648 Dianteisoheptadecanoylphosphatidylethanolamine + 0.010648 Diisoheptadecanoylphosphatidylglycerol + 0.010648 Dianteisoheptadecanoylphosphatidylglycerol + 0.010648 Stearoylcardiolipin (B. subtilis) + 0.010648 Isoheptadecanoylcardiolipin (B. subtilis) + 0.010648 Anteisoheptadecanoylcardiolipin (B. subtilis) + Protein biosynthesis + DNA replication + RNA transcription => 40 ADP + 39.9944 Phosphate + 0.602377 PPi + 40 H+ + 0.00556904 Dimethylbenzimidazole + 0.00556904 Cobinamide + Biomass + 0.00556904 apo-ACP + 0.0290879 Peptidoglycan polymer (n-1 subunits)